A KEGG organism pathway
Organism: Sugiyamaella lignohabitans (Eukaryotes > Fungi > Ascomycetes > Dipodascomycetes) (part 3 of 7)
The steps and any description are KEGG's general ones. This genome's genes are matched to them by orthology.

Reaction sequence 47 (genes listed for only part of it):
19) (S)-3-Hydroxyoctanoyl-CoA <=> 3-Oxooctanoyl-CoA. Reaction R04745. No gene is listed for this step.
20) 3-Oxooctanoyl-CoA <=> Hexanoyl-CoA + Acetyl-CoA. Hexanoyl-CoA + Acetyl-CoA <=> CoA + 3-Oxooctanoyl-CoA (R04747, EC 2.3.1.16). Catalysed by acetyl-CoA acyltransferase 1: POT1.
21) Hexanoyl-CoA <=> trans-Hex-2-enoyl-CoA. Hexanoyl-CoA + FAD <=> trans-Hex-2-enoyl-CoA + FADH2 (R04751, EC 1.3.3.6, 1.3.8.5, 1.3.8.7). Catalysed by acyl-CoA oxidase: POX1; acyl-CoA dehydrogenase: AWJ20_2392; short-chain 2-methylacyl-CoA dehydrogenase: AWJ20_448.
22) trans-Hex-2-enoyl-CoA <=> (S)-Hydroxyhexanoyl-CoA. (S)-Hydroxyhexanoyl-CoA <=> trans-Hex-2-enoyl-CoA + H2O (R04749, EC 4.2.1.17). Catalysed by enoyl-CoA hydratase: EHD3.
23) (S)-Hydroxyhexanoyl-CoA <=> 3-Oxohexanoyl-CoA. Reaction R04748. No gene is listed for this step.
24) 3-Oxohexanoyl-CoA <=> Butanoyl-CoA + Acetyl-CoA. Acetyl-CoA + Butanoyl-CoA <=> CoA + 3-Oxohexanoyl-CoA (R01177, EC 2.3.1.16, 2.3.1.9). Catalysed by acetyl-CoA C-acetyltransferase: ERG10; acetyl-CoA acyltransferase 1: POT1.
25) Butanoyl-CoA <=> Crotonoyl-CoA. Butanoyl-CoA + FAD <=> FADH2 + Crotonoyl-CoA (R01175, EC 1.3.3.6, 1.3.8.7). Catalysed by acyl-CoA oxidase: POX1; acyl-CoA dehydrogenase: AWJ20_2392; short-chain 2-methylacyl-CoA dehydrogenase: AWJ20_448.
26) Crotonoyl-CoA <=> (S)-3-Hydroxybutanoyl-CoA. (S)-3-Hydroxybutanoyl-CoA <=> Crotonoyl-CoA + H2O (R03026, EC 4.2.1.17). Catalysed by enoyl-CoA hydratase: EHD3.
27) (S)-3-Hydroxybutanoyl-CoA <=> Acetoacetyl-CoA. Reaction R01975. No gene is listed for this step.
28) Acetoacetyl-CoA <=> Acetyl-CoA. Reaction R00238 (ERG10, POT1), as in step 1 of reaction sequence 13.

Reaction sequence 48 (genes listed for only part of it):
1) trans,trans-Farnesyl diphosphate <=> Presqualene diphosphate. 2 trans,trans-Farnesyl diphosphate <=> Diphosphate + Presqualene diphosphate (R00702, EC 2.5.1.21). Catalysed by farnesyl-diphosphate farnesyltransferase: ERG9 (AWJ20_4389).
2) Presqualene diphosphate <=> Squalene. Presqualene diphosphate + NADPH + H+ <=> Diphosphate + Squalene + NADP+ (R02872, EC 2.5.1.21). Catalysed by farnesyl-diphosphate farnesyltransferase: ERG9.
3) Squalene <=> (S)-2,3-Epoxysqualene. Reaction R02874. No gene is listed for this step.
4) (S)-2,3-Epoxysqualene <=> Lanosterol (R03199, EC 5.4.99.7). Catalysed by lanosterol synthase: ERG7 (AWJ20_3290).
5) Lanosterol <=> 4,4-Dimethyl-5alpha-cholesta-8,14,24-trien-3beta-ol. Lanosterol + 3 [Reduced NADPH---hemoprotein reductase] + 3 Oxygen <=> 4,4-Dimethyl-5alpha-cholesta-8,14,24-trien-3beta-ol + Formate + 3 [Oxidized NADPH---hemoprotein reductase] + 4 H2O (R05640, EC 1.14.14.154). Catalysed by sterol 14alpha-demethylase: ERG11 (AWJ20_2398).
6) 4,4-Dimethyl-5alpha-cholesta-8,14,24-trien-3beta-ol <=> 14-Demethyllanosterol. Reaction R05639. No gene is listed for this step.
7) 14-Demethyllanosterol <=> 4alpha-Methylzymosterol-4-carboxylate. 14-Demethyllanosterol + 6 Ferrocytochrome b5 + 3 Oxygen + 6 H+ <=> 4alpha-Methylzymosterol-4-carboxylate + 6 Ferricytochrome b5 + 4 H2O (R07509, EC 1.14.18.9). Catalysed by methylsterol monooxygenase: ERG25 (AWJ20_3517).
8) 4alpha-Methylzymosterol-4-carboxylate <=> 3-Keto-4-methylzymosterol. 4alpha-Methylzymosterol-4-carboxylate + NADP+ <=> 3-Keto-4-methylzymosterol + NADPH + H+ + CO2 (R07494, EC 1.1.1.170). Catalysed by sterol-4alpha-carboxylate 3-dehydrogenase (decarboxylating): ERG26 (AWJ20_2805).
9) 3-Keto-4-methylzymosterol <=> 4alpha-Methylzymosterol. 3-Keto-4-methylzymosterol + NADPH + H+ <=> 4alpha-Methylzymosterol + NADP+ (R07495, EC 1.1.1.270). Catalysed by 3-keto steroid reductase: ERG27 (AWJ20_1569).
10) 4alpha-Methylzymosterol <=> 4alpha-Carboxy-5alpha-cholesta-8,24-dien-3beta-ol. 4alpha-Methylzymosterol + 6 Ferrocytochrome b5 + 3 Oxygen + 6 H+ <=> 4alpha-Carboxy-5alpha-cholesta-8,24-dien-3beta-ol + 6 Ferricytochrome b5 + 4 H2O (R12403, EC 1.14.18.9). Catalysed by methylsterol monooxygenase: ERG25.
11) 4alpha-Carboxy-5alpha-cholesta-8,24-dien-3beta-ol <=> Zymosterone. 4alpha-Carboxy-5alpha-cholesta-8,24-dien-3beta-ol + NADP+ <=> Zymosterone + NADPH + H+ + CO2 (R12404, EC 1.1.1.170). Catalysed by sterol-4alpha-carboxylate 3-dehydrogenase (decarboxylating): ERG26.
12) Zymosterone <=> Zymosterol. Zymosterone + NADPH + H+ <=> Zymosterol + NADP+ (R12405, EC 1.1.1.270). Catalysed by 3-keto steroid reductase: ERG27.
13) Zymosterol <=> Fecosterol. S-Adenosyl-L-methionine + Zymosterol <=> S-Adenosyl-L-homocysteine + Fecosterol (R04427, EC 2.1.1.41). Catalysed by sterol 24-C-methyltransferase: ERG6 (AWJ20_2170).
14) Fecosterol <=> Episterol (R07497). Catalysed by C-8 sterol isomerase: ERG2 (AWJ20_2679).
15) Episterol <=> 5-Dehydroepisterol. Episterol + 2 Ferrocytochrome b5 + Oxygen + 2 H+ <=> 5-Dehydroepisterol + 2 Ferricytochrome b5 + 2 H2O (R07491, EC 1.14.19.20). Catalysed by Delta7-sterol 5-desaturase: ERG3 (AWJ20_2868).
16) 5-Dehydroepisterol <=> Ergosta-5,7,22,24(28)-tetraen-3beta-ol. 5-Dehydroepisterol + NADPH + H+ + Oxygen <=> Ergosta-5,7,22,24(28)-tetraen-3beta-ol + NADP+ + 2 H2O (R07506, EC 1.14.19.41). Catalysed by sterol 22-desaturase: ERG5 (AWJ20_75).
17) Ergosta-5,7,22,24(28)-tetraen-3beta-ol <=> Ergosterol. Ergosterol + NADP+ <=> Ergosta-5,7,22,24(28)-tetraen-3beta-ol + NADPH + H+ (R05641, EC 1.3.1.71). Catalysed by Delta24(24(1))-sterol reductase: ERG4 (AWJ20_5335).
18) Ergosterol <=> Vitamin D2. Ergosterol + hn <=> Vitamin D2 (R03677). Non-enzymatic.

Reaction sequence 49:
1) Acetyl-CoA + Oxaloacetate <=> Citrate. Reaction R00351 (CIT1), as in step 1 of reaction sequence 8.
2) Citrate <=> Isocitrate. Reaction R01325 (ACO1), as in step 2 of reaction sequence 8. Then: Reaction R01900 (ACO1), as in step 2 of reaction sequence 8. Alternatively: Reaction R01324 (ACO1), as in step 2 of reaction sequence 8.
3) Isocitrate <=> 2-Oxoglutarate. Reaction R01899 (IDP2), as in step 3 of reaction sequence 8. Then: Reaction R00268 (IDP2), as in step 3 of reaction sequence 8. Alternatively: Reaction R00267 (IDP2), as in step 3 of reaction sequence 8. Alternatively: Reaction R00709 (IDH1, IDH2), as in step 3 of reaction sequence 8.
4) 2-Oxoglutarate + Enzyme N6-(lipoyl)lysine => [Dihydrolipoyllysine-residue succinyltransferase] S-succinyldihydrolipoyllysine. 2-Oxoglutarate + Thiamin diphosphate <=> 3-Carboxy-1-hydroxypropyl-ThPP + CO2 (R00621, EC 1.2.4.2). Catalysed by 2-oxoglutarate dehydrogenase E1 component: KGD1 (AWJ20_4971). Then: 3-Carboxy-1-hydroxypropyl-ThPP + Enzyme N6-(lipoyl)lysine <=> [Dihydrolipoyllysine-residue succinyltransferase] S-succinyldihydrolipoyllysine + Thiamin diphosphate (R03316, EC 1.2.4.2). Catalysed by 2-oxoglutarate dehydrogenase E1 component: KGD1. Alternatively: 2-Oxoglutarate + Enzyme N6-(lipoyl)lysine <=> [Dihydrolipoyllysine-residue succinyltransferase] S-succinyldihydrolipoyllysine + CO2 (R01700, EC 1.2.4.2). Catalysed by 2-oxoglutarate dehydrogenase E1 component: KGD1.
5) [Dihydrolipoyllysine-residue succinyltransferase] S-succinyldihydrolipoyllysine => Succinyl-CoA + Enzyme N6-(dihydrolipoyl)lysine. Succinyl-CoA + Enzyme N6-(dihydrolipoyl)lysine <=> CoA + [Dihydrolipoyllysine-residue succinyltransferase] S-succinyldihydrolipoyllysine (R02570, EC 2.3.1.61). Catalysed by 2-oxoglutarate dehydrogenase E2 component (dihydrolipoamide succinyltransferase): KGD2 (AWJ20_2345).
6) Enzyme N6-(dihydrolipoyl)lysine <=> Enzyme N6-(lipoyl)lysine. Reaction R07618 (LPD1), as in step 4 of reaction sequence 6.
7) Succinyl-CoA <=> Succinate. GTP + Succinate + CoA <=> GDP + Orthophosphate + Succinyl-CoA (R00432, EC 6.2.1.4). Catalysed by succinyl-CoA synthetase alpha subunit: LSC1 (AWJ20_688); succinyl-CoA synthetase beta subunit: LSC2 (AWJ20_681). Alternatively: ITP + Succinate + CoA <=> IDP + Orthophosphate + Succinyl-CoA (R00727, EC 6.2.1.4). Catalysed by succinyl-CoA synthetase alpha subunit: LSC1; succinyl-CoA synthetase beta subunit: LSC2.
8) Succinate <=> Fumarate. Quinone + Succinate <=> Hydroquinone + Fumarate (R02164, EC 1.3.5.1). Catalysed by succinate dehydrogenase (ubiquinone) flavoprotein subunit: SDH1 (AWJ20_4699); succinate dehydrogenase (ubiquinone) iron-sulfur subunit: SDH2 (AWJ20_2469); succinate dehydrogenase (ubiquinone) membrane anchor subunit: SHH4 (AWJ20_1350).
9) Fumarate <=> (S)-Malate. (S)-Malate <=> Fumarate + H2O (R01082, EC 4.2.1.2). Catalysed by fumarate hydratase, class II: FUM1 (AWJ20_2859).
10) (S)-Malate <=> Oxaloacetate. Reaction R00342 (MDH1), as in step 6 of reaction sequence 16.

Reaction sequence 50 (genes listed for only part of it):
1) GTP <=> Formamidopyrimidine nucleoside triphosphate. GTP + H2O <=> Formamidopyrimidine nucleoside triphosphate (R00428, EC 3.5.4.16). Catalysed by GTP cyclohydrolase IA: FOL2 (AWJ20_4796).
2) Formamidopyrimidine nucleoside triphosphate <=> 2,5-Diaminopyrimidine nucleoside triphosphate. Formamidopyrimidine nucleoside triphosphate + H2O <=> 2,5-Diaminopyrimidine nucleoside triphosphate + Formate (R05046, EC 3.5.4.16). Catalysed by GTP cyclohydrolase IA: FOL2.
3) 2,5-Diaminopyrimidine nucleoside triphosphate <=> 2,5-Diamino-6-(5'-triphosphoryl-3',4'-trihydroxy-2'-oxopentyl)-amino-4-oxopyrimidine (R05048, EC 3.5.4.16). Catalysed by GTP cyclohydrolase IA: FOL2.
4) 2,5-Diamino-6-(5'-triphosphoryl-3',4'-trihydroxy-2'-oxopentyl)-amino-4-oxopyrimidine <=> 7,8-Dihydroneopterin 3'-triphosphate. 7,8-Dihydroneopterin 3'-triphosphate + H2O <=> 2,5-Diamino-6-(5'-triphosphoryl-3',4'-trihydroxy-2'-oxopentyl)-amino-4-oxopyrimidine (R04639, EC 3.5.4.16). Catalysed by GTP cyclohydrolase IA: FOL2.
5) 7,8-Dihydroneopterin 3'-triphosphate <=> Dihydroneopterin phosphate. Reaction R04638. No gene is listed for this step.
6) Dihydroneopterin phosphate <=> 7,8-Dihydroneopterin. Reaction R04621. No gene is listed for this step.
- Alternative to steps 5-6: 7,8-Dihydroneopterin 3'-triphosphate <=> 7,8-Dihydroneopterin. 7,8-Dihydroneopterin 3'-triphosphate + 3 H2O <=> 7,8-Dihydroneopterin + 3 Orthophosphate (R04620, EC 3.1.3.1). Catalysed by alkaline phosphatase: PHO8 (AWJ20_3918).
7) 7,8-Dihydroneopterin <=> 6-(Hydroxymethyl)-7,8-dihydropterin. 7,8-Dihydroneopterin <=> Glycolaldehyde + 6-(Hydroxymethyl)-7,8-dihydropterin (R03504, EC 4.1.2.25). Catalysed by dihydroneopterin aldolase / 2-amino-4-hydroxy-6-hydroxymethyldihydropteridine diphosphokinase / dihydropteroate synthase: FOL1 (AWJ20_43).
8) 6-(Hydroxymethyl)-7,8-dihydropterin <=> 6-Hydroxymethyl-7,8-dihydropterin diphosphate. ATP + 6-(Hydroxymethyl)-7,8-dihydropterin <=> AMP + 6-Hydroxymethyl-7,8-dihydropterin diphosphate (R03503, EC 2.7.6.3). Catalysed by dihydroneopterin aldolase / 2-amino-4-hydroxy-6-hydroxymethyldihydropteridine diphosphokinase / dihydropteroate synthase: FOL1.
9) From the product of step 7: 6-(Hydroxymethyl)-7,8-dihydropterin <=> Dihydropteroate. 6-(Hydroxymethyl)-7,8-dihydropterin + 4-Aminobenzoate <=> Dihydropteroate + H2O (R03066, EC 2.5.1.15). Catalysed by dihydroneopterin aldolase / 2-amino-4-hydroxy-6-hydroxymethyldihydropteridine diphosphokinase / dihydropteroate synthase: FOL1.
10) From the product of step 8: 6-Hydroxymethyl-7,8-dihydropterin diphosphate <=> Dihydropteroate. 6-Hydroxymethyl-7,8-dihydropterin diphosphate + 4-Aminobenzoate <=> Diphosphate + Dihydropteroate (R03067, EC 2.5.1.15). Catalysed by dihydroneopterin aldolase / 2-amino-4-hydroxy-6-hydroxymethyldihydropteridine diphosphokinase / dihydropteroate synthase: FOL1.
11) Dihydropteroate <=> Dihydrofolate. ATP + Dihydropteroate + L-Glutamate <=> ADP + Orthophosphate + Dihydrofolate (R02237, EC 6.3.2.12, 6.3.2.17). Catalysed by folylpolyglutamate synthase: MET7 (AWJ20_26); dihydrofolate synthase: FOL3 (AWJ20_4428).
12) Dihydrofolate <=> Tetrahydrofolate. Tetrahydrofolate + NAD+ <=> Dihydrofolate + NADH + H+ (R00936, EC 1.5.1.3). Catalysed by dihydrofolate reductase: DFR1 (AWJ20_3172). Alternatively: Tetrahydrofolate + NADP+ <=> Dihydrofolate + NADPH + H+ (R00939, EC 1.5.1.3). Catalysed by dihydrofolate reductase: DFR1.

Reaction sequence 51 (genes listed for only part of it):
1) Dolichyl phosphate <=> N-Acetyl-D-glucosaminyldiphosphodolichol. Reaction R05969. No gene is listed for this step.
2) N-Acetyl-D-glucosaminyldiphosphodolichol <=> N,N'-Chitobiosyldiphosphodolichol. UDP-N-acetyl-D-glucosamine + N-Acetyl-D-glucosaminyldiphosphodolichol <=> UDP + N,N'-Chitobiosyldiphosphodolichol (R05970, EC 2.4.1.141). Catalysed by beta-1,4-N-acetylglucosaminyltransferase: ALG13 (AWJ20_3915).
3) N,N'-Chitobiosyldiphosphodolichol <=> (GlcNAc)2 (Man)1 (PP-Dol)1. GDP-D-mannose + N,N'-Chitobiosyldiphosphodolichol <=> GDP + G00003 (R05972, EC 2.4.1.142). Catalysed by beta-1,4-mannosyltransferase: ALG1 (AWJ20_4743).
4) (GlcNAc)2 (Man)1 (PP-Dol)1 <=> (GlcNAc)2 (Man)2 (PP-Dol)1. GDP-D-mannose + G00003 <=> GDP + G00004 (R05973, EC 2.4.1.132). Catalysed by alpha-1,3/alpha-1,6-mannosyltransferase: ALG2 (AWJ20_2865).
5) (GlcNAc)2 (Man)2 (PP-Dol)1 <=> (GlcNAc)2 (Man)3 (PP-Dol)1. GDP-D-mannose + G00004 <=> GDP + G00005 (R06238, EC 2.4.1.257). Catalysed by alpha-1,3/alpha-1,6-mannosyltransferase: ALG2.
6) (GlcNAc)2 (Man)3 (PP-Dol)1 <=> (GlcNAc)2 (Man)4 (PP-Dol)1. G00005 + GDP-D-mannose <=> G10526 + GDP (R06127, EC 2.4.1.131). Catalysed by alpha-1,2-mannosyltransferase: ALG11 (AWJ20_4533).
7) (GlcNAc)2 (Man)4 (PP-Dol)1 <=> (GlcNAc)2 (Man)5 (PP-Dol)1. G10526 + GDP-D-mannose <=> G00006 + GDP (R06128, EC 2.4.1.131). Catalysed by alpha-1,2-mannosyltransferase: ALG11.
8) (GlcNAc)2 (Man)5 (PP-Dol)1 <=> (GlcNAc)2 (Man)6 (PP-Dol)1. Reaction R06258. No gene is listed for this step.
9) (GlcNAc)2 (Man)6 (PP-Dol)1 <=> (GlcNAc)2 (Man)7 (PP-Dol)1. Dolichyl phosphate D-mannose + G10595 <=> Dolichyl phosphate + G10596 (R06259, EC 2.4.1.259). Catalysed by alpha-1,2-mannosyltransferase: ALG9 (AWJ20_1264).
10) (GlcNAc)2 (Man)7 (PP-Dol)1 <=> (GlcNAc)2 (Man)8 (PP-Dol)1. Dolichyl phosphate D-mannose + G10596 <=> Dolichyl phosphate + G10597 (R06260, EC 2.4.1.260). Catalysed by alpha-1,6-mannosyltransferase: ALG12 (AWJ20_3629).
11) (GlcNAc)2 (Man)8 (PP-Dol)1 <=> (GlcNAc)2 (Man)9 (PP-Dol)1. Dolichyl phosphate D-mannose + G10597 <=> Dolichyl phosphate + G00007 (R06261, EC 2.4.1.261). Catalysed by alpha-1,2-mannosyltransferase: ALG9.
12) From the substrate of step 1: Dolichyl phosphate <=> Dolichyl beta-D-glucosyl phosphate. UDP-glucose + Dolichyl phosphate <=> UDP + Dolichyl beta-D-glucosyl phosphate (R01005, EC 2.4.1.117). Catalysed by dolichyl-phosphate beta-glucosyltransferase: ALG5 (AWJ20_3672).
13) Dolichyl beta-D-glucosyl phosphate + (GlcNAc)2 (Man)9 (PP-Dol)1 <=> (Glc)1 (GlcNAc)2 (Man)9 (PP-Dol)1. Dolichyl D-glucosyl phosphate + G00007 <=> Dolichyl phosphate + G10598 (R06262, EC 2.4.1.267). Catalysed by alpha-1,3-glucosyltransferase: ALG6 (AWJ20_2484).
14) (Glc)1 (GlcNAc)2 (Man)9 (PP-Dol)1 <=> (Glc)2 (GlcNAc)2 (Man)9 (PP-Dol)1. Reaction R06263. No gene is listed for this step.
15) (Glc)2 (GlcNAc)2 (Man)9 (PP-Dol)1 <=> (Glc)3 (GlcNAc)2 (Man)9 (PP-Dol)1. Reaction R06264. No gene is listed for this step.

Reaction sequence 52 (genes listed for only part of it):
1) 5-Phospho-alpha-D-ribose 1-diphosphate <=> 1-(5-Phospho-D-ribosyl)-ATP. Reaction R01071. No gene is listed for this step.
2) 1-(5-Phospho-D-ribosyl)-ATP <=> Phosphoribosyl-AMP. 1-(5-Phospho-D-ribosyl)-ATP + H2O <=> Phosphoribosyl-AMP + Diphosphate (R04035, EC 3.6.1.31). Catalysed by phosphoribosyl-ATP pyrophosphohydrolase / phosphoribosyl-AMP cyclohydrolase / histidinol dehydrogenase: HIS4 (AWJ20_2549).
3) Phosphoribosyl-AMP <=> 5-(5-Phospho-D-ribosylaminoformimino)-1-(5-phosphoribosyl)-imidazole-4-carboxamide. Phosphoribosyl-AMP + H2O <=> 5-(5-Phospho-D-ribosylaminoformimino)-1-(5-phosphoribosyl)-imidazole-4-carboxamide (R04037, EC 3.5.4.19). Catalysed by phosphoribosyl-ATP pyrophosphohydrolase / phosphoribosyl-AMP cyclohydrolase / histidinol dehydrogenase: HIS4.
4) 5-(5-Phospho-D-ribosylaminoformimino)-1-(5-phosphoribosyl)-imidazole-4-carboxamide <=> N-(5'-Phospho-D-1'-ribulosylformimino)-5-amino-1-(5''-phospho-D-ribosyl)-4-imidazolecarboxamide (R04640, EC 5.3.1.16). Catalysed by phosphoribosylformimino-5-aminoimidazole carboxamide ribotide isomerase: HIS6 (AWJ20_2186).
5) N-(5'-Phospho-D-1'-ribulosylformimino)-5-amino-1-(5''-phospho-D-ribosyl)-4-imidazolecarboxamide <=> D-erythro-1-(Imidazol-4-yl)glycerol 3-phosphate. N-(5'-Phospho-D-1'-ribulosylformimino)-5-amino-1-(5''-phospho-D-ribosyl)-4-imidazolecarboxamide + L-Glutamine <=> D-erythro-1-(Imidazol-4-yl)glycerol 3-phosphate + 1-(5'-Phosphoribosyl)-5-amino-4-imidazolecarboxamide + L-Glutamate (R04558, EC 4.3.2.10). Catalysed by imidazole glycerol-phosphate synthase: HIS7 (AWJ20_329).
6) D-erythro-1-(Imidazol-4-yl)glycerol 3-phosphate <=> 3-(Imidazol-4-yl)-2-oxopropyl phosphate. D-erythro-1-(Imidazol-4-yl)glycerol 3-phosphate <=> 3-(Imidazol-4-yl)-2-oxopropyl phosphate + H2O (R03457, EC 4.2.1.19). Catalysed by imidazoleglycerol-phosphate dehydratase: HIS3 (AWJ20_1868).
7) 3-(Imidazol-4-yl)-2-oxopropyl phosphate <=> L-Histidinol phosphate. L-Histidinol phosphate + 2-Oxoglutarate <=> 3-(Imidazol-4-yl)-2-oxopropyl phosphate + L-Glutamate (R03243, EC 2.6.1.9). Catalysed by histidinol-phosphate aminotransferase: HIS5.
8) L-Histidinol phosphate <=> L-Histidinol. L-Histidinol phosphate + H2O <=> L-Histidinol + Orthophosphate (R03013, EC 3.1.3.15). Catalysed by histidinol-phosphatase (PHP family): HIS2 (AWJ20_3745).
9) L-Histidinol <=> L-Histidinal. L-Histidinol + NAD+ <=> L-Histidinal + NADH + H+ (R03012, EC 1.1.1.23). Catalysed by phosphoribosyl-ATP pyrophosphohydrolase / phosphoribosyl-AMP cyclohydrolase / histidinol dehydrogenase: HIS4.
10) L-Histidinal <=> L-Histidine. L-Histidinal + H2O + NAD+ <=> L-Histidine + NADH + H+ (R01163, EC 1.1.1.23). Catalysed by phosphoribosyl-ATP pyrophosphohydrolase / phosphoribosyl-AMP cyclohydrolase / histidinol dehydrogenase: HIS4.

Reaction sequence 53 (genes listed for only part of it):
1) 2-Oxoglutarate + Acetyl-CoA <=> (R)-2-Hydroxybutane-1,2,4-tricarboxylate. Reaction R00271 (LYS21), as in step 1 of reaction sequence 22.
2) (R)-2-Hydroxybutane-1,2,4-tricarboxylate <=> (Z)-But-1-ene-1,2,4-tricarboxylate. Reaction R03444 (ACO2), as in step 2 of reaction sequence 22.
3) (Z)-But-1-ene-1,2,4-tricarboxylate <=> Homoisocitrate. Reaction R04371 (LYS4), as in step 3 of reaction sequence 22.
4) Homoisocitrate <=> 2-Oxoadipate. Reaction R01934 (LYS12), as in step 4 of reaction sequence 22.
5) 2-Oxoadipate <=> L-2-Aminoadipate. L-2-Aminoadipate + 2-Oxoglutarate <=> 2-Oxoadipate + L-Glutamate (R01939, EC 2.6.1.39). Catalysed by aromatic amino acid aminotransferase I / 2-aminoadipate transaminase: ARO8.
6) L-2-Aminoadipate <=> L-2-Aminoadipate adenylate. L-2-Aminoadipate + ATP <=> L-2-Aminoadipate adenylate + Diphosphate (R03098, EC 1.2.1.95). Catalysed by L-2-aminoadipate reductase: LYS2 (AWJ20_3018).
7) L-2-Aminoadipate adenylate <=> alpha-Aminoadipoyl-S-acyl enzyme. L-2-Aminoadipate adenylate + Holo-Lys2 <=> alpha-Aminoadipoyl-S-acyl enzyme + AMP (R04863, EC 1.2.1.95). Catalysed by L-2-aminoadipate reductase: LYS2.
8) alpha-Aminoadipoyl-S-acyl enzyme <=> L-2-Aminoadipate 6-semialdehyde. alpha-Aminoadipoyl-S-acyl enzyme + NADPH + H+ <=> L-2-Aminoadipate 6-semialdehyde + Holo-Lys2 + NADP+ (R04390, EC 1.2.1.95). Catalysed by L-2-aminoadipate reductase: LYS2.
9) L-2-Aminoadipate 6-semialdehyde <=> N6-(L-1,3-Dicarboxypropyl)-L-lysine. Reaction R02315. No gene is listed for this step.
10) N6-(L-1,3-Dicarboxypropyl)-L-lysine <=> L-Lysine. N6-(L-1,3-Dicarboxypropyl)-L-lysine + NAD+ + H2O <=> L-Lysine + 2-Oxoglutarate + NADH + H+ (R00715, EC 1.5.1.7). Catalysed by saccharopine dehydrogenase (NAD+, L-lysine forming): LYS1 (AWJ20_1568).

Reaction sequence 54 (genes listed for only part of it):
1) L-Aspartate <=> 4-Phospho-L-aspartate. ATP + L-Aspartate <=> ADP + 4-Phospho-L-aspartate (R00480, EC 2.7.2.4). Catalysed by aspartate kinase: HOM3 (AWJ20_3147).
2) 4-Phospho-L-aspartate <=> L-Aspartate 4-semialdehyde. Reaction R02291. No gene is listed for this step.
3) L-Aspartate 4-semialdehyde <=> L-Homoserine. L-Homoserine + NAD+ <=> L-Aspartate 4-semialdehyde + NADH + H+ (R01773, EC 1.1.1.3). Catalysed by homoserine dehydrogenase: HOM6 (AWJ20_537). Alternatively: L-Homoserine + NADP+ <=> L-Aspartate 4-semialdehyde + NADPH + H+ (R01775, EC 1.1.1.3). Catalysed by homoserine dehydrogenase: HOM6.
4) L-Homoserine <=> O-Succinyl-L-homoserine. Succinyl-CoA + L-Homoserine <=> CoA + O-Succinyl-L-homoserine (R01777, EC 2.3.1.46). Catalysed by homoserine O-acetyltransferase/O-succinyltransferase: MET2 (AWJ20_2797).
5) O-Succinyl-L-homoserine <=> L-Cystathionine. O-Succinyl-L-homoserine + L-Cysteine <=> L-Cystathionine + Succinate (R03260, EC 2.5.1.48). Catalysed by cystathionine gamma-synthase: AWJ20_127, STR2 (AWJ20_4608).
6) From the product of step 3: L-Homoserine <=> O-Phospho-L-homoserine. ATP + L-Homoserine <=> ADP + O-Phospho-L-homoserine (R01771, EC 2.7.1.39). Catalysed by homoserine kinase: THR1 (AWJ20_2491).
7) O-Phospho-L-homoserine <=> L-Cystathionine. Reaction R13363. No gene is listed for this step.
8) L-Cystathionine <=> L-Homocysteine. L-Cystathionine + H2O <=> L-Homocysteine + Ammonia + Pyruvate (R01286, EC 4.4.1.13). Catalysed by cysteine-S-conjugate beta-lyase: STR3 (AWJ20_974).
9) L-Homocysteine <=> L-Methionine. 5-Methyltetrahydropteroyltri-L-glutamate + L-Homocysteine <=> Tetrahydropteroyltri-L-glutamate + L-Methionine (R04405, EC 2.1.1.14). Catalysed by 5-methyltetrahydropteroyltriglutamate--homocysteine methyltransferase: MET6 (AWJ20_1660).

Reaction sequence 55 (genes listed for only part of it):
1) D-Ribulose 1,5-bisphosphate <=> 2-Phosphoglycolate + 3-Phospho-D-glycerate. Reaction R03140. No gene is listed for this step.
2) 2-Phosphoglycolate <=> Glycolate. Reaction R01334. No gene is listed for this step.
3) Glycolate + Oxygen <=> Glyoxylate + Hydrogen peroxide (R00475, EC 1.1.3.15). Catalysed by (S)-2-hydroxy-acid oxidase: CYB2 (AWJ20_3369), CYB2 (AWJ20_4964).
4) Hydrogen peroxide => Oxygen. 2 Hydrogen peroxide <=> Oxygen + 2 H2O (R00009, EC 1.11.1.6). Catalysed by catalase: CTA1 (AWJ20_2598).
5) From the product of step 3: Glyoxylate + L-Glutamate <=> 2-Oxoglutarate + Glycine. Glycine + 2-Oxoglutarate <=> Glyoxylate + L-Glutamate (R00372, EC 2.6.1.44). Catalysed by alanine-glyoxylate transaminase / serine-glyoxylate transaminase / serine-pyruvate transaminase: AGX1 (AWJ20_5243).
- Alternative to step 5: Glyoxylate <=> Glycine. L-Alanine + Glyoxylate <=> Pyruvate + Glycine (R00369, EC 2.6.1.44). Catalysed by alanine-glyoxylate transaminase / serine-glyoxylate transaminase / serine-pyruvate transaminase: AGX1.
6) Glycine <=> L-Serine. Reaction R00945 (SHM1, SHM2), as in step 1 of reaction sequence 18.
7) L-Serine + Glyoxylate <=> Hydroxypyruvate + Glycine (R00588, EC 2.6.1.45). Catalysed by alanine-glyoxylate transaminase / serine-glyoxylate transaminase / serine-pyruvate transaminase: AGX1.
8) Hydroxypyruvate <=> D-Glycerate. D-Glycerate + NAD+ <=> Hydroxypyruvate + NADH + H+ (R01388, EC 1.1.1.26). Catalysed by glyoxylate reductase: GOR1 (AWJ20_3549), GOR1 (AWJ20_3947), GOR1 (AWJ20_833).
9) D-Glycerate <=> 3-Phospho-D-glycerate. ATP + D-Glycerate <=> ADP + 3-Phospho-D-glycerate (R01514, EC 2.7.1.31). Catalysed by D-glycerate 3-kinase: TDA10 (AWJ20_4520).
10) From the product of step 7: Glycine <=> Ammonia. Reaction R01221 (GCV2, LPD1, GCV1, GCV3), as in step 4 of reaction sequence 23.

Reaction sequence 56 (genes listed for only part of it):
1) 1-Phosphatidyl-D-myo-inositol <=> (GlcNAc)1 (Ino-P)1. UDP-N-acetyl-D-glucosamine + 1-Phosphatidyl-D-myo-inositol <=> UDP + G00143 (R05916, EC 2.4.1.198). Catalysed by phosphatidylinositol N-acetylglucosaminyltransferase subunit Q: GPI1 (AWJ20_5126).
2) (GlcNAc)1 (Ino-P)1 <=> (GlcN)1 (Ino-P)1. G00143 + H2O <=> G00144 + Acetate (R05917, EC 3.5.1.89). Catalysed by N-acetylglucosaminylphosphatidylinositol deacetylase: GPI12 (AWJ20_2149).
3) (GlcN)1 (Ino-P)1 <=> (GlcN)1 (Ino(acyl)-P)1. Reaction R05918. No gene is listed for this step.
4) (GlcN)1 (Ino(acyl)-P)1 <=> (GlcN)1 (Ino(acyl)-P)1 (Man)1. Dolichyl phosphate D-mannose + G00145 <=> Dolichyl phosphate + G00146 (R05919, EC 2.4.1.-). Catalysed by GPI mannosyltransferase 1 subunit M: GPI14 (AWJ20_2826).
5) (GlcN)1 (Ino(acyl)-P)1 (Man)1 <=> (GlcN)1 (Ino(acyl)-P)1 (Man)2. Reaction R12350. No gene is listed for this step.
6) (GlcN)1 (Ino(acyl)-P)1 (Man)2 <=> (GlcN)1 (Ino(acyl)-P)1 (Man)2 (EtN)1 (P)1. G13128 + Phosphatidylethanolamine <=> G00148 + 1,2-Diacyl-sn-glycerol (R12351, EC 2.7.-.-). Catalysed by GPI ethanolamine phosphate transferase 1: MCD4 (AWJ20_5208).
7) (GlcN)1 (Ino(acyl)-P)1 (Man)2 (EtN)1 (P)1 <=> (GlcN)1 (Ino(acyl)-P)1 (Man)3 (EtN)1 (P)1. Dolichyl phosphate D-mannose + G00148 <=> Dolichyl phosphate + G00149 (R05922, EC 2.4.1.-). Catalysed by GPI mannosyltransferase 3: GPI10 (AWJ20_174).
8) (GlcN)1 (Ino(acyl)-P)1 (Man)3 (EtN)1 (P)1 <=> (GlcN)1 (Ino(acyl)-P)1 (Man)3 (EtN)2 (P)2. Phosphatidylethanolamine + G00149 <=> 1,2-Diacyl-sn-glycerol + G13044 (R08107, EC 2.7.-.-). Catalysed by GPI ethanolamine phosphate transferase 2/3 subunit F: GPI11 (AWJ20_476); GPI ethanolamine phosphate transferase 3 subunit O: GPI13 (AWJ20_3992).
9) (GlcN)1 (Ino(acyl)-P)1 (Man)3 (EtN)2 (P)2 <=> (GlcN)1 (Ino(acyl)-P)1 (Man)3 (EtN)3 (P)3. Phosphatidylethanolamine + G13044 <=> 1,2-Diacyl-sn-glycerol + G13152 (R12702, EC 2.7.-.-). Catalysed by GPI ethanolamine phosphate transferase 2/3 subunit F: GPI11; ethanolamine phosphate transferase 2 subunit G: LAS21 (AWJ20_4809).

Reaction sequence 57 (genes listed for only part of it):
1) L-Tryptophan <=> L-Formylkynurenine. L-Tryptophan + Oxygen <=> L-Formylkynurenine (R00678, EC 1.13.11.52). Catalysed by indoleamine 2,3-dioxygenase: BNA2 (AWJ20_653).
2) L-Formylkynurenine <=> L-Kynurenine. L-Formylkynurenine + H2O <=> Formate + L-Kynurenine (R01959, EC 3.5.1.9). Catalysed by kynurenine formamidase: BNA7 (AWJ20_847).
3) L-Kynurenine <=> 3-Hydroxy-L-kynurenine. L-Kynurenine + Oxygen + NADPH + H+ <=> 3-Hydroxy-L-kynurenine + NADP+ + H2O (R01960, EC 1.14.13.9). Catalysed by kynurenine 3-monooxygenase: BNA4 (AWJ20_204).
4) 3-Hydroxy-L-kynurenine <=> 3-Hydroxyanthranilate. 3-Hydroxy-L-kynurenine + H2O <=> 3-Hydroxyanthranilate + L-Alanine (R02668, EC 3.7.1.3). Catalysed by kynureninase: BNA5 (AWJ20_5039).
5) 3-Hydroxyanthranilate <=> 2-Amino-3-carboxymuconate semialdehyde. Reaction R02665. No gene is listed for this step.
6) 2-Amino-3-carboxymuconate semialdehyde <=> Quinolinate. Quinolinate + H2O <=> 2-Amino-3-carboxymuconate semialdehyde (R04293). Non-enzymatic.
7) Quinolinate <=> Nicotinate D-ribonucleotide. Nicotinate D-ribonucleotide + Diphosphate + CO2 <=> Quinolinate + 5-Phospho-alpha-D-ribose 1-diphosphate (R03348, EC 2.4.2.19). Catalysed by nicotinate-nucleotide pyrophosphorylase (carboxylating): BNA6 (AWJ20_828).
8) Nicotinate D-ribonucleotide <=> Deamino-NAD+. ATP + Nicotinate D-ribonucleotide <=> Diphosphate + Deamino-NAD+ (R03005, EC 2.7.7.1, 2.7.7.18). Catalysed by nicotinamide mononucleotide adenylyltransferase: NMA1 (AWJ20_2093).
9) Deamino-NAD+ <=> NAD+. ATP + Deamino-NAD+ + L-Glutamine + H2O <=> AMP + Diphosphate + NAD+ + L-Glutamate (R00257, EC 6.3.5.1). Catalysed by NAD+ synthase (glutamine-hydrolysing): QNS1 (AWJ20_2893).

Reaction sequence 58 (genes listed for only part of it):
1) Xanthine <=> Urate. Xanthine + NAD+ + H2O <=> Urate + NADH + H+ (R02103, EC 1.17.1.4). Catalysed by xanthine dehydrogenase/oxidase: AOH2 (AWJ20_3928). Alternatively: Xanthine + H2O + Oxygen <=> Urate + Hydrogen peroxide (R02107, EC 1.17.3.2). Catalysed by xanthine dehydrogenase/oxidase: AOH2.
2) Urate <=> 5-Hydroxyisourate. Urate + Oxygen + H2O <=> 5-Hydroxyisourate + Hydrogen peroxide (R02106, EC 1.7.3.3). Catalysed by urate oxidase: AWJ20_2522.
3) 5-Hydroxyisourate <=> 5-Hydroxy-2-oxo-4-ureido-2,5-dihydro-1H-imidazole-5-carboxylate. 5-Hydroxyisourate + H2O <=> 5-Hydroxy-2-oxo-4-ureido-2,5-dihydro-1H-imidazole-5-carboxylate (R06601, EC 3.5.2.17). Catalysed by 5-hydroxyisourate hydrolase: AWJ20_3538.
4) 5-Hydroxy-2-oxo-4-ureido-2,5-dihydro-1H-imidazole-5-carboxylate <=> (S)-Allantoin. Reaction R06604. No gene is listed for this step.
5) (S)-Allantoin <=> Allantoate. (S)-Allantoin + H2O <=> Allantoate (R02425, EC 3.5.2.5). Catalysed by allantoinase: DAL1 (AWJ20_748).
6) Allantoate <=> Urea. Allantoate + H2O <=> (S)-Ureidoglycolate + Urea (R02422, EC 3.5.3.4). Catalysed by allantoicase: DAL2 (AWJ20_4610).

Reaction sequence 59 (genes listed for only part of it):
1) L-Glutamyl-tRNA(Glu) <=> (S)-4-Amino-5-oxopentanoate. Reaction R04109. No gene is listed for this step.
2) (S)-4-Amino-5-oxopentanoate <=> 5-Aminolevulinate. Reaction R02272. No gene is listed for this step.
3) 5-Aminolevulinate <=> Porphobilinogen. Reaction R00036 (HEM2), as in step 2 of reaction sequence 10.
4) Porphobilinogen <=> Hydroxymethylbilane. Reaction R00084 (HEM3), as in step 3 of reaction sequence 10.
5) Hydroxymethylbilane <=> Uroporphyrinogen III. Reaction R03165 (HEM4), as in step 4 of reaction sequence 10.
6) Uroporphyrinogen III <=> Precorrin 2. 2 S-Adenosyl-L-methionine + Uroporphyrinogen III <=> 2 S-Adenosyl-L-homocysteine + Precorrin 2 (R03194, EC 2.1.1.107). Catalysed by uroporphyrin-III C-methyltransferase: MET1 (AWJ20_3462).
7) Precorrin 2 <=> Sirohydrochlorin. Precorrin 2 + NAD+ <=> Sirohydrochlorin + NADH + H+ (R03947, EC 1.3.1.76). Catalysed by precorrin-2 dehydrogenase / sirohydrochlorin ferrochelatase: MET8 (AWJ20_4352).
8) Sirohydrochlorin <=> Siroheme. Siroheme + 2 H+ <=> Fe2+ + Sirohydrochlorin (R02864, EC 4.99.1.4). Catalysed by precorrin-2 dehydrogenase / sirohydrochlorin ferrochelatase: MET8.

Reaction sequence 60 (genes listed for only part of it):
1) L-Glutamyl-tRNA(Glu) <=> (S)-4-Amino-5-oxopentanoate. Reaction R04109. No gene is listed for this step.
2) (S)-4-Amino-5-oxopentanoate <=> 5-Aminolevulinate. Reaction R02272. No gene is listed for this step.
3) 5-Aminolevulinate <=> Porphobilinogen. Reaction R00036 (HEM2), as in step 2 of reaction sequence 10.
4) Porphobilinogen <=> Hydroxymethylbilane. Reaction R00084 (HEM3), as in step 3 of reaction sequence 10.
5) Hydroxymethylbilane <=> Uroporphyrinogen III. Reaction R03165 (HEM4), as in step 4 of reaction sequence 10.
6) Uroporphyrinogen III <=> Coproporphyrinogen III. Reaction R03197 (HEM12), as in step 5 of reaction sequence 10.
7) Coproporphyrinogen III <=> Coproporphyrin III. Coproporphyrinogen III + 3 Oxygen <=> Coproporphyrin III + 3 Hydrogen peroxide (R04178, EC 1.3.3.15). Catalysed by protoporphyrinogen/coproporphyrinogen III oxidase: HEM14.
8) Coproporphyrin III <=> Fe-coproporphyrin III. Fe-coproporphyrin III + 2 H+ <=> Coproporphyrin III + Fe2+ (R11329, EC 4.99.1.9). Catalysed by protoporphyrin/coproporphyrin ferrochelatase: HEM15.
9) Fe-coproporphyrin III <=> Heme. Reaction R11522. No gene is listed for this step.

Reaction sequence 61 (genes listed for only part of it):
1) GTP <=> 2,5-Diamino-6-(5-phospho-D-ribosylamino)pyrimidin-4(3H)-one. GTP + 4 H2O <=> Formate + 2,5-Diamino-6-(5-phospho-D-ribosylamino)pyrimidin-4(3H)-one + 2 Orthophosphate (R00425, EC 3.5.4.25). Catalysed by GTP cyclohydrolase II: RIB1 (AWJ20_4412).
2) 2,5-Diamino-6-(5-phospho-D-ribosylamino)pyrimidin-4(3H)-one => 2,5-Diamino-6-(5-phospho-D-ribitylamino)pyrimidin-4(3H)-one. 2,5-Diamino-6-(5-phospho-D-ribosylamino)pyrimidin-4(3H)-one + NADH + H+ <=> 2,5-Diamino-6-(5-phospho-D-ribitylamino)pyrimidin-4(3H)-one + NAD+ (R09375, EC 1.1.1.302). Catalysed by 2,5-diamino-6-(ribosylamino)-4(3H)-pyrimidinone 5'-phosphate reductase: RIB7 (AWJ20_3203). Alternatively: 2,5-Diamino-6-(5-phospho-D-ribosylamino)pyrimidin-4(3H)-one + NADPH + H+ <=> 2,5-Diamino-6-(5-phospho-D-ribitylamino)pyrimidin-4(3H)-one + NADP+ (R09376, EC 1.1.1.302). Catalysed by 2,5-diamino-6-(ribosylamino)-4(3H)-pyrimidinone 5'-phosphate reductase: RIB7.
3) 2,5-Diamino-6-(5-phospho-D-ribitylamino)pyrimidin-4(3H)-one <=> 5-Amino-6-(5'-phospho-D-ribitylamino)uracil. 2,5-Diamino-6-(5-phospho-D-ribitylamino)pyrimidin-4(3H)-one + H2O <=> 5-Amino-6-(5'-phospho-D-ribitylamino)uracil + Ammonia (R09377). Catalysed by tRNA pseudouridine32 synthase / 2,5-diamino-6-(5-phospho-D-ribitylamino)-pyrimidin-4(3H)-one deaminase: RIB2 (AWJ20_700).
4) 5-Amino-6-(5'-phospho-D-ribitylamino)uracil <=> 5-Amino-6-(1-D-ribitylamino)uracil. Reaction R07280. No gene is listed for this step.
5) New starting compound: D-Ribulose 5-phosphate <=> L-3,4-Dihydroxybutan-2-one 4-phosphate. D-Ribulose 5-phosphate <=> L-3,4-Dihydroxybutan-2-one 4-phosphate + Formate (R07281, EC 4.1.99.12). Catalysed by 3,4-dihydroxy 2-butanone 4-phosphate synthase: RIB3 (AWJ20_1757).
6) 5-Amino-6-(1-D-ribitylamino)uracil + L-3,4-Dihydroxybutan-2-one 4-phosphate <=> 6,7-Dimethyl-8-(D-ribityl)lumazine. Reaction R04457. No gene is listed for this step.

Name of this pathway: Metabolic pathways - Sugiyamaella lignohabitans
KEGG pathway slb01100
